One subsystem of 1549858.0 (lanl/friendlyNets), a genome-scale metabolic model of Sphingomonas taxi: 24 reactions and 19 genes.
The model file names no subsystems; reactions are grouped by the subsystem or pathway that their identifiers have in BiGG, VMH, KEGG or MetaCyc, so a group may be only a fragment of its pathway.

1. Propanoyl-CoA:carbon-dioxide ligase (ADP-forming), EC 6.4.1.3
   ATP + Propionyl-CoA + H2CO3 → D-methylmalonyl-CoA + ADP + Phosphate + H+  (cytosol)
   Genes: AIT07331.1 or AIT07326.1

2. Methylmalonyl-CoA epimerase, EC 5.1.99.1
   L-methylmalonyl-CoA ⇌ D-methylmalonyl-CoA  (cytosol)
   Genes: AIT07329.1

3. (2S,3S)-3-hydroxy-2-methylbutanoyl-CoA:NAD+ oxidoreductase, EC 1.1.1.178, 1.1.1.35
   2-methyl-3-hydroxy-butyryl-CoA + NAD ⇌ 2-Methylacetoacetyl-CoA + NADH + H+  (cytosol)
   Genes: AIT05898.1

4. acetyl-CoA:propanoyl-CoA 2-C-acetyltransferase, EC 2.3.1.16, 2.3.1.9
   Acetyl-CoA + Propionyl-CoA ⇌ CoA + 2-Methylacetoacetyl-CoA  (cytosol)
   Genes: AIT06178.1 or AIT06160.1 or AIT05192.1

5. 2-methylpropanoyl-CoA:enzyme N6-(dihydrolipoyl)lysine S-(2-methylpropanoyl)transferase, EC 2.3.1.168
   Dihydrolipoamide + Isobutyryl-CoA ⇌ CoA + S-(2-Methylpropionyl)-dihydrolipoamide  (cytosol)
   Genes: AIT06849.1

6. rxn07431, EC 1.2.4.4
   Lipoamide + 2-Methyl-1-hydroxypropyl-TPP ⇌ TPP + S-(2-Methylpropionyl)-dihydrolipoamide  (cytosol)
   Genes: AIT08180.1 and AIT08181.1

7. rxn07434, EC 1.2.4.4
   3MOP + TPP + H+ → 2-Methyl-1-hydroxybutyl-TPP + CO2  (cytosol)
   Genes: AIT08180.1 and AIT08181.1

8. rxn07435, EC 1.2.4.4
   Lipoamide + 2-Methyl-1-hydroxybutyl-TPP ⇌ S-(2-Methylbutanoyl)-dihydrolipoamide-E + TPP  (cytosol)
   Genes: AIT08180.1 and AIT08181.1

9. rxn07433, EC 1.2.4.4
   3-Methyl-1-hydroxybutyl-TPP + Lipoamide ⇌ S-(3-Methylbutanoyl)-dihydrolipoamide-E + TPP  (cytosol)
   Genes: AIT08180.1 and AIT08181.1

10. rxn07430, EC 1.2.4.4
   TPP + H+ + 3-Methyl-2-oxobutanoate → CO2 + 2-Methyl-1-hydroxypropyl-TPP  (cytosol)
   Genes: AIT08180.1 and AIT08181.1

11. rxn07432, EC 1.2.4.4
   TPP + H+ + 4MOP → CO2 + 3-Methyl-1-hydroxybutyl-TPP  (cytosol)
   Genes: AIT08180.1 and AIT08181.1

12. 3-methylbutanoyl-CoA:enzyme N6-(dihydrolipoyl)lysine S-(3-methylbutanoyl)transferase, EC 2.3.1.168
   Dihydrolipoamide + Isovaleryl-CoA ⇌ CoA + S-(3-Methylbutanoyl)-dihydrolipoamide-E  (cytosol)
   Genes: AIT06849.1

13. (S)-2-methylbutanoyl-CoA:enzyme N6-(dihydrolipoyl)lysine S-(2-methylbutanoyl)transferase, EC 2.3.1.168
   Dihydrolipoamide + 2-Methylbutyryl-CoA ⇌ CoA + S-(2-Methylbutanoyl)-dihydrolipoamide-E  (cytosol)
   Genes: AIT06849.1

14. L-Isoleucine:2-oxoglutarate aminotransferase, EC 2.6.1.42
   L-Isoleucine + 2-Oxoglutarate ⇌ L-Glutamate + 3MOP  (cytosol)
   Genes: AIT05372.1

15. L-Valine:2-oxoglutarate aminotransferase, EC 2.6.1.42, 2.6.1.6
   2-Oxoglutarate + L-Valine ⇌ L-Glutamate + 3-Methyl-2-oxobutanoate  (cytosol)
   Genes: AIT05372.1

16. L-Leucine:2-oxoglutarate aminotransferase, EC 2.6.1.42, 2.6.1.6, 2.6.1.67
   2-Oxoglutarate + L-Leucine ⇌ L-Glutamate + 4MOP  (cytosol)
   Genes: AIT05372.1

17. L-leucine:NAD+ oxidoreductase(deaminating), EC 1.4.1.9
   H2O + NAD + L-Leucine ⇌ 4MOP + NADH + NH3 + H+  (cytosol)
   Genes: AIT05691.1

18. L-Valine:NAD+ oxidoreductase(deaminating), EC 1.4.1.-, 1.4.1.23, 1.4.1.9
   L-Valine + H2O + NAD ⇌ NADH + NH3 + H+ + 3-Methyl-2-oxobutanoate  (cytosol)
   Genes: AIT05691.1

19. (S)-3-Hydroxyisobutyryl-CoA hydro-lyase, EC 4.2.1.17
   Methacrylyl-CoA + H2O ⇌ (S)-3-Hydroxyisobutyryl-CoA  (cytosol)
   Genes: AIT05898.1 or AIT06610.1 or AIT06833.1

20. (S)-3-Hydroxyisobutyryl-CoA hydrolase, EC 3.1.2.4
   (S)-3-Hydroxyisobutyryl-CoA + H2O → 3-Hydroxyisobutyrate + CoA + H+  (cytosol)
   Genes: AIT06611.1

21. (2S,3S)-3-Hydroxy-2-methylbutanoyl-CoA hydro-liase, EC 4.2.1.17
   2-methyl-3-hydroxy-butyryl-CoA ⇌ H2O + Tiglyl-CoA  (cytosol)
   Genes: AIT05898.1 or AIT06610.1 or AIT06833.1

22. 3-Methylbutanoyl-CoA:(acceptor) 2,3-oxidoreductase, EC 1.3.8.4, 1.3.99.10, 1.3.99.3
   Dimethylacryloyl-CoA + FADH2 → Isovaleryl-CoA + FAD + H+  (cytosol)
   Genes: AIT05923.1

23. (R)-Methylmalonyl-CoA CoA-carbonylmutase, EC 5.4.99.2
   L-methylmalonyl-CoA ⇌ Succinyl-CoA  (cytosol)
   Genes: AIT08264.1

24. 3-Methylcrotonoyl-CoA:carbon-dioxide ligase (ADP-forming), EC 6.4.1.4
   ATP + H2CO3 + Dimethylacryloyl-CoA → 3-Methylglutaconyl-CoA + ADP + Phosphate + H+  (cytosol)
   Genes: AIT08008.1 or AIT05924.1

Subsystem: Valine, leucine and isoleucine degradation